One subsystem of KBase model GCF_000189775.2, a genome-scale metabolic model of Thermoanaerobacterium xylanolyticum LX-11: 6 reactions and 6 genes.
The model file names no subsystems; reactions are grouped by the subsystem or pathway that their identifiers have in BiGG, VMH, KEGG or MetaCyc, so a group may be only a fragment of its pathway.

reaction | equation | compartment | EC | gene rule | PMID
ATP:D-fructose-1-phosphate 6-phosphotransferase | ATP + D-fructose-1-phosphate ⇌ ADP + H+ + D-fructose-1,6-bisphosphate | cytosol | 2.7.1.56 | THEXY_RS11250 | -
D-Fructose 1-phosphate D-glyceraldehyde-3-phosphate-lyase | D-fructose-1-phosphate ⇌ Glycerone-phosphate + D-Glyceraldehyde | cytosol | 4.1.2.13 | THEXY_RS11135 | -
L-Rhamnose ketol-isomerase | L-Rhamnose ⇌ L-Rhamnulose | cytosol | 5.3.1.14 | THEXY_RS10560 | -
ATP:L-rhamnulose 1-phosphotransferase | ATP + L-Rhamnulose ⇌ ADP + H+ + L-Rhamnulose 1-phosphate | cytosol | 2.7.1.5 | THEXY_RS10555 | -
D-Mannose 6-phosphate 1,6-phosphomutase | D-mannose-6-phosphate ⇌ D-Mannose1-phosphate | cytosol | 5.4.2.8 | THEXY_RS02430 and THEXY_RS08720 | -
GTP:alpha-D-mannose-1-phosphate guanylyltransferase | GTP + D-Mannose1-phosphate ⇌ PPi + GDP-mannose | cytosol | 2.7.7.13 | THEXY_RS02430 | -

Subsystem: Fructose and mannose metabolism